# De Novo Triacylglycerol Biosynthesis TG(18:1(9Z)/20:2(11Z,14Z)/22:5(4Z,7Z,10Z,13Z,16Z)) (SMP0066516, PW067526)

Organism: Mus musculus
Category: Metabolic

## Description
A triglyceride (TG, triacylglycerol, TAG, or triacylglyceride) is an ester derived from glycerol and three fatty acids. Triglycerides are the main constituents of body fat in humans and other animals, as well as vegetable fat. They are also present in the blood to enable the bidirectional transference of adipose fat and blood glucose from the liver, and are a major component of human skin oils (Wikipedia). De novo biosynthesis of triglycerides is also known as the phosphatidic acid pathway, and it is mainly associated with the liver and adipose tissue. All membrane-localized enzymes are coloured dark green in the image. First, dihydroxyacetone phosphate (or glycerone phosphate) from glycolysis is used by the cytosolic enzyme glycerol-3-phosphate dehydrogenase [NAD(+)] to synthesize sn-glycerol 3-phosphate. Second, the mitochondrial outer membrane enzyme glycerol-3-phosphate acyltransferase esterifies an acyl-group to the sn-1 position of sn-glycerol 3-phosphate to form 1-acyl-sn-glycerol 3-phosphate (lysophosphatidic acid or LPA). The next three steps are localized to the endoplasmic reticulum membrane. The enzyme 1-acyl-sn-glycerol-3-phosphate acyltransferase converts LPA into phosphatidic acid (1,2-diacyl-sn-glycerol 3-phosphate) by esterifying an acyl-group to the sn-2 position of the glycerol backbone. Next, magnesium-dependent phosphatidate phosphatase catalyzes the conversion of phosphatidic acid into diacylglycerol. Last, the enzyme diacylglycerol O-acyltransferase synthesizes triacylglycerol from diacylglycerol and a fatty acyl-CoA.

## Steps
1. NADH + Dihydroxyacetone phosphate + Hydrogen Ion => NAD + Glycerol 3-phosphate; catalysed by Glycerol-3-phosphate dehydrogenase [NAD(+)], cytoplasmic (Gpd1)
2. Oleoyl-CoA + Glycerol 3-phosphate => Coenzyme A + LPA(18:1(9Z)/0:0); catalysed by Glycerol-3-phosphate acyltransferase 1, mitochondrial (Gpam)
3. Transport: LPA(18:1(9Z)/0:0) [Mitochondrial Outer Membrane] => LPA(18:1(9Z)/0:0) [Endoplasmic Reticulum Membrane]
4. LPA(18:1(9Z)/0:0) + Eicosadienoyl-CoA => Coenzyme A + PA(18:1(9Z)/20:2(11Z,14Z)); catalysed by 1-acyl-sn-glycerol-3-phosphate acyltransferase beta (Agpat2)
5. Water + PA(18:1(9Z)/20:2(11Z,14Z)) => DG(18:1(9Z)/20:2(11Z,14Z)/0:0) + Phosphate; catalysed by Phosphatidate phosphatase LPIN1 (Lpin1)
6. Osbondoyl-CoA + DG(18:1(9Z)/20:2(11Z,14Z)/0:0) => Coenzyme A + TG(18:1(9Z)/20:2(11Z,14Z)/22:5(4Z,7Z,10Z,13Z,16Z)); catalysed by Diacylglycerol O-acyltransferase 1 (Dgat1)

## Linked pathways
Glycolysis via Dihydroxyacetone phosphate

## Proteins
Diacylglycerol O-acyltransferase 1 (Dgat1, Q9Z2A7); Glycerol-3-phosphate acyltransferase 1, mitochondrial (Gpam, Q61586); Phosphatidate phosphatase LPIN1 (Lpin1, Q91ZP3); 1-acyl-sn-glycerol-3-phosphate acyltransferase beta (Agpat2, Q8K3K7); Glycerol-3-phosphate dehydrogenase [NAD(+)], cytoplasmic (Gpd1, P13707)

## Metabolites
Coenzyme A; DG(18:1(9Z)/20:2(11Z,14Z)/0:0); Dihydroxyacetone phosphate; Eicosadienoyl-CoA; Glycerol 3-phosphate; Hydrogen Ion; LPA(18:1(9Z)/0:0); NAD; NADH; Oleoyl-CoA; Osbondoyl-CoA; PA(18:1(9Z)/20:2(11Z,14Z)); Phosphate; TG(18:1(9Z)/20:2(11Z,14Z)/22:5(4Z,7Z,10Z,13Z,16Z)); Water